One subsystem of SRR9220741.asm1 (Gibbons-Lab/2021_microbiome_course_data), a genome-scale metabolic model of an organism or community that the file does not name: 175 reactions and 126 genes (part 2 of 2).
The model file names no subsystems; reactions are grouped by the subsystem or pathway that their identifiers have in BiGG, VMH, KEGG or MetaCyc, so a group may be only a fragment of its pathway.

reaction | equation | compartment | EC | gene rule | PMID
Maltose transport via PEP:Pyr PTS | Maltose [extracellular space] + Phosphoenolpyruvate [cytosol] → Maltose 6'-phosphate [cytosol] + Pyruvate [cytosol] | several | - | k141_25_226 or k141_25_425 or (k141_25_226 and k141_25_425) | -
D-Malate transport (transport mechanism unknown - evidence from biolog data) | D-Malate [extracellular space] ⇌ D-Malate [cytosol] | several | - | - | -
Mannobiose transport via ABC transporter | ATP [cytosol] + H2O [cytosol] + Mannobiose (beta-1,4) [extracellular space] → ADP [cytosol] + H+ [cytosol] + Mannobiose (beta-1,4) [cytosol] + Phosphate [cytosol] | several | - | k141_35_86 | -
Mannotriose transport via ABC transporter | ATP [cytosol] + H2O [cytosol] + Mannotriose (beta-1,4) [extracellular space] → ADP [cytosol] + H+ [cytosol] + Mannotriose (beta-1,4) [cytosol] + Phosphate [cytosol] | several | - | k141_35_86 | -
Mannotetraose transport via ABC transporter | ATP [cytosol] + H2O [cytosol] + Mannotetraose [extracellular space] → ADP [cytosol] + H+ [cytosol] + Mannotetraose [cytosol] + Phosphate [cytosol] | several | - | k141_35_86 | -
D-mannose transport via PEP:Pyr PTS | D-Mannose [extracellular space] + Phosphoenolpyruvate [cytosol] → D-Mannose 6-phosphate [cytosol] + Pyruvate [cytosol] | several | - | k141_25_226 or (k141_25_226 and k141_25_425) | -
Melibiose transport (transport mechanism unknown - evidence from biolog data) | Melibiose [extracellular space] ⇌ Melibiose [cytosol] | several | - | - | -
Melibiose transport via ABC system (import) | ATP [cytosol] + H2O [cytosol] + Melibiose [extracellular space] → ADP [cytosol] + H+ [cytosol] + Melibiose [cytosol] + Phosphate [cytosol] | several | - | k141_10_16 and k141_10_17 | -
D-methionine transport via ABC system | ATP [cytosol] + H2O [cytosol] + D-Methionine [extracellular space] → ADP [cytosol] + H+ [cytosol] + D-Methionine [cytosol] + Phosphate [cytosol] | several | - | (k141_35_148 and k141_38_207) or (k141_35_149 and k141_38_206) or (k141_38_206 and k141_38_207) or (k141_35_148 and k141_35_149 and k141_35_150) or (k141_38_206 and k141_38_207 and k141_38_208) or (k141_16_7 and k141_38_117 and k141_38_8 and k141_38_9) | -
L-Methionine S-oxide transport via ABC system | ATP [cytosol] + H2O [cytosol] + L-Methionine Sulfoxide [extracellular space] → ADP [cytosol] + H+ [cytosol] + L-Methionine Sulfoxide [cytosol] + Phosphate [cytosol] | several | - | k141_38_206 or (k141_35_148 and k141_38_206) | -
L-Methionine R-oxide transport via ABC system | ATP [cytosol] + H2O [cytosol] + L-methionine-R-sulfoxide [extracellular space] → ADP [cytosol] + H+ [cytosol] + L-methionine-R-sulfoxide [cytosol] + Phosphate [cytosol] | several | - | k141_38_206 or (k141_35_148 and k141_38_206) | -
L methionine R oxide transport via ABC system | ATP [cytosol] + H2O [cytosol] + L methionine R oxide [extracellular space] → ADP [cytosol] + H+ [cytosol] + L methionine R oxide [cytosol] + Phosphate [cytosol] | several | - | (k141_35_149 and k141_38_206) or (k141_16_7 and k141_38_117 and k141_38_8 and k141_38_9) | -
L methionine S oxide transport via ABC system | ATP [cytosol] + H2O [cytosol] + L Methionine S oxide [extracellular space] → ADP [cytosol] + H+ [cytosol] + L Methionine S oxide [cytosol] + Phosphate [cytosol] | several | - | (k141_35_149 and k141_38_206) or (k141_16_7 and k141_38_117 and k141_38_8 and k141_38_9) | -
L-methionine transport via ABC system | ATP [cytosol] + H2O [cytosol] + L-Methionine [extracellular space] → ADP [cytosol] + H+ [cytosol] + L-Methionine [cytosol] + Phosphate [cytosol] | several | - | k141_16_6 or k141_21_246 or k141_35_150 or k141_38_118 or k141_38_119 or k141_38_206 or k141_38_8 or (k141_35_148 and k141_35_150) or (k141_35_148 and k141_38_206) or (k141_35_148 and k141_38_207) or (k141_35_149 and k141_35_150) or (k141_35_149 and k141_38_206) or (k141_35_150 and k141_38_208) or (k141_38_206 and k141_38_208) or (k141_35_148 and k141_35_149 and k141_35_150) or (k141_35_148 and k141_35_149 and k141_38_206) or (k141_16_7 and k141_38_117 and k141_38_8 and k141_38_9) | -
D-Mannitol 1-phosphate transport (transport mechanism unknown - evidence from biolog data) | D-Mannitol 1-phosphate [extracellular space] ⇌ D-Mannitol 1-phosphate [cytosol] | several | - | - | -
Mannitol transport via PEP:Pyr PTS | D-Mannitol [extracellular space] + Phosphoenolpyruvate [cytosol] → D-Mannitol 1-phosphate [cytosol] + Pyruvate [cytosol] | several | - | k141_25_226 | -
Methanesulfonate transport via ABC system | ATP [cytosol] + H2O [cytosol] + Methanesulfonate [extracellular space] → ADP [cytosol] + H+ [cytosol] + Methanesulfonate [cytosol] + Phosphate [cytosol] | several | - | k141_16_56 | -
Sodium proton antiporter (H:NA is 2) | 2 H+ [extracellular space] + Sodium [cytosol] → 2 H+ [cytosol] + Sodium [extracellular space] | several | - | k141_25_119 or (k141_25_119 and k141_38_80) | -
L phenylalanine reversible transport via proton symport | H+ [extracellular space] + L-Phenylalanine [extracellular space] → H+ [cytosol] + L-Phenylalanine [cytosol] | several | - | k141_25_78 or (k141_25_117 and k141_25_354) | -
Phosphate transport via ABC system | ATP [cytosol] + H2O [cytosol] + Phosphate [extracellular space] → ADP [cytosol] + H+ [cytosol] + 2 Phosphate [cytosol] | several | 3.6.3.27 | k141_25_336 or k141_25_337 or k141_25_338 or (k141_25_336 and k141_25_338) or (k141_25_337 and k141_25_338) or (k141_25_335 and k141_25_337 and k141_25_338) or (k141_25_336 and k141_25_337 and k141_25_338) or (k141_25_335 and k141_25_336 and k141_25_337 and k141_25_338) | -
Propanoyl phosphate transport (transport mechanism unknown - evidence from biolog data) | Propanoyl phosphate [extracellular space] ⇌ Propanoyl phosphate [cytosol] | several | - | - | -
Diphosphate transport in via ABC system | ATP [cytosol] + H2O [cytosol] + Diphosphate [extracellular space] → ADP [cytosol] + H+ [cytosol] + Phosphate [cytosol] + Diphosphate [cytosol] | several | - | k141_25_338 | -
Tripeptide Opp3 transport | ATP [cytosol] + H2O [cytosol] + Proline-histidine-glutamine tripeptide [extracellular space] → ADP [cytosol] + H+ [cytosol] + Phosphate [cytosol] + Proline-histidine-glutamine tripeptide [cytosol] | several | - | k141_35_87 and k141_35_89 and k141_38_229 | -
L-proline transport via ABC system | ATP [cytosol] + H2O [cytosol] + L-Proline [extracellular space] → ADP [cytosol] + H+ [cytosol] + Phosphate [cytosol] + L-Proline [cytosol] | several | - | k141_16_6 or k141_21_246 or k141_35_183 or k141_38_118 or k141_38_119 or k141_38_8 or k141_7_77 | -
Putrescine transport via ABC system | ATP [cytosol] + H2O [cytosol] + Putrescine [extracellular space] → ADP [cytosol] + H+ [cytosol] + Phosphate [cytosol] + Putrescine [cytosol] | several | 3.6.3.31 | k141_25_20 or k141_25_249 or (k141_25_20 and k141_25_22) or (k141_25_112 and k141_25_20 and k141_25_22) or (k141_25_177 and k141_25_20 and k141_25_22) | -
Agmatine/putrescine antiporter (periplasm) | Agmatine [periplasm] + Putrescine [cytosol] ⇌ Agmatine [cytosol] + Putrescine [periplasm] | several | - | k141_25_117 | -
Riboflavin transport in via proton symport | H+ [extracellular space] + Riboflavin C17H20N4O6 [extracellular space] → H+ [cytosol] + Riboflavin C17H20N4O6 [cytosol] | several | - | k141_35_177 | -
L-Rhamnose transport (transport mechanism unknown - evidence from biolog data) | L-Rhamnose [extracellular space] ⇌ L-Rhamnose [cytosol] | several | - | - | -
L-rhamnose transport (ATP-dependent) | ATP [cytosol] + H2O [cytosol] + L-Rhamnose [extracellular space] → ADP [cytosol] + H+ [cytosol] + Phosphate [cytosol] + L-Rhamnose [cytosol] | several | - | k141_35_59 and k141_35_88 and k141_35_89 and k141_7_57 | -
Salicin transport via PEP:Pyr PTS | Phosphoenolpyruvate [cytosol] + Salicin [extracellular space] → Pyruvate [cytosol] + Salicin 6-phosphate [cytosol] | several | - | k141_25_226 or (k141_25_226 and k141_25_425) | -
Tripeptide transport | ATP [cytosol] + H2O [cytosol] + Serine-glutamine-glycine tripeptide [extracellular space] → ADP [cytosol] + H+ [cytosol] + Phosphate [cytosol] + Serine-glutamine-glycine tripeptide [cytosol] | several | - | k141_35_87 and k141_35_89 and k141_38_229 | -
L-serine transport via ABC system (periplasm) | ATP [cytosol] + H2O [cytosol] + L-Serine [periplasm] → ADP [cytosol] + H+ [cytosol] + Phosphate [cytosol] + L-Serine [cytosol] | several | - | k141_25_90 and k141_25_91 and k141_25_92 and k141_25_93 and k141_25_94 | -
L serine reversible transport via proton symport | H+ [extracellular space] + L-Serine [extracellular space] → H+ [cytosol] + L-Serine [cytosol] | several | - | k141_25_117 or k141_25_125 | -
SKMt2 | H+ [extracellular space] + Shikimate [extracellular space] → H+ [cytosol] + Shikimate [cytosol] | several | - | k141_25_103 | -
Siderophore Mediated Iron Acquisition: Staphyloferrin A transport via ABC | ATP [cytosol] + H2O [cytosol] + Iron bound extracellular staphyloferrin B [extracellular space] → ADP [cytosol] + Fe2+ [cytosol] + H+ [cytosol] + Phosphate [cytosol] + Staphyloferrin B [cytosol] | several | - | k141_38_21 | -
STFRNBt | Staphyloferrin B [cytosol] → Staphyloferrin B [extracellular space] | several | - | - | -
Siderophore Mediated Iron Acquisition: Staphyloferrin B transport via ABC | ATP [cytosol] + H2O [cytosol] + Iron bound extracellular staphyloferrin A [extracellular space] → ADP [cytosol] + Fe2+ [cytosol] + H+ [cytosol] + Phosphate [cytosol] + Staphyloferrin A [cytosol] | several | - | k141_38_21 | -
Siderophore Mediated Iron Acquisition: Staphyloferrin A export | ATP [cytosol] + H2O [cytosol] + Staphyloferrin A [cytosol] → ADP [cytosol] + H+ [cytosol] + Phosphate [cytosol] + Staphyloferrin A [extracellular space] | several | - | k141_38_21 | -
Spermidine transport via ABC system | ATP [cytosol] + H2O [cytosol] + Spermidine [extracellular space] → ADP [cytosol] + H+ [cytosol] + Phosphate [cytosol] + Spermidine [cytosol] | several | 3.6.3.31 | k141_25_177 or k141_25_20 or (k141_25_20 and k141_25_22) or (k141_25_112 and k141_25_20 and k141_25_22) | -
Sucrose ABC transporter (periplasm) | ATP [cytosol] + H2O [cytosol] + Sucrose [periplasm] → ADP [cytosol] + H+ [cytosol] + Phosphate [cytosol] + Sucrose [cytosol] | several | - | k141_18_53 and k141_23_22 and k141_25_177 | -
Sucrose transport via PEP:Pyr PTS | Phosphoenolpyruvate [cytosol] + Sucrose [extracellular space] → Pyruvate [cytosol] + Sucrose 6-phosphate [cytosol] | several | - | k141_25_226 or k141_25_425 or (k141_25_226 and k141_25_425) | -
Sulfate transport via ABC system | ATP [cytosol] + H2O [cytosol] + Sulfate [extracellular space] → ADP [cytosol] + H+ [cytosol] + Phosphate [cytosol] + Sulfate [cytosol] | several | 3.6.3.25 | k141_25_249 or k141_38_95 | -
Sulfur diffusion | Sulfur [extracellular space] ⇌ Sulfur [cytosol] | several | - | none (spontaneous) | -
L-tartrate transport (transport mechanism unknown - evidence from biolog data) | L-tartrate [extracellular space] ⇌ L-tartrate [cytosol] | several | - | - | -
Taurine transport via ABC system | ATP [cytosol] + H2O [cytosol] + Taurine [extracellular space] → ADP [cytosol] + H+ [cytosol] + Phosphate [cytosol] + Taurine [cytosol] | several | 3.6.3.36 | k141_16_56 or k141_21_148 or k141_35_190 | -
Thiamine transport via ABC system | ATP [cytosol] + H2O [cytosol] + Thiamin [extracellular space] → ADP [cytosol] + H+ [cytosol] + Phosphate [cytosol] + Thiamin [cytosol] | several | - | k141_35_190 | -
L threonine reversible transport via proton symport | H+ [extracellular space] + L-Threonine [extracellular space] → H+ [cytosol] + L-Threonine [cytosol] | several | - | k141_25_125 | -
Trehalose  transport via ABC system | ATP [cytosol] + H2O [cytosol] + Trehalose [extracellular space] → ADP [cytosol] + H+ [cytosol] + Phosphate [cytosol] + Trehalose [cytosol] | several | - | k141_10_17 or (k141_23_22 and k141_25_176) | -
Trehalose transport via PEP:Pyr PTS | Phosphoenolpyruvate [cytosol] + Trehalose [extracellular space] → Pyruvate [cytosol] + Alpha,alpha'-Trehalose 6-phosphate [cytosol] | several | 2.7.1.69 | k141_25_226 or (k141_25_226 and k141_25_425) | -
L tryptophan reversible transport via proton symport | H+ [extracellular space] + L-Tryptophan [extracellular space] → H+ [cytosol] + L-Tryptophan [cytosol] | several | - | k141_25_117 or k141_25_78 | -
Thiosulfate transport via ABC system | ATP [cytosol] + H2O [cytosol] + Thiosulfate [extracellular space] → ADP [cytosol] + H+ [cytosol] + Phosphate [cytosol] + Thiosulfate [cytosol] | several | 3.6.3.25 | k141_38_95 | -
Trithionate transport | Trithionate [extracellular space] → Trithionate [periplasm] | several | - | - | -
L tyrosine reversible transport via proton symport | H+ [extracellular space] + L-Tyrosine [extracellular space] → H+ [cytosol] + L-Tyrosine [cytosol] | several | - | k141_25_117 or k141_25_78 | -
Urate permease | H+ [extracellular space] + Urate [extracellular space] → H+ [cytosol] + Urate [cytosol] | several | - | k141_21_275 or k141_21_341 | -
Uracil transport in via proton symport | H+ [extracellular space] + Uracil [extracellular space] → H+ [cytosol] + Uracil [cytosol] | several | - | k141_21_275 or k141_38_73 | -
L-valine transport via ABC system | ATP [cytosol] + H2O [cytosol] + L-Valine [extracellular space] → ADP [cytosol] + H+ [cytosol] + Phosphate [cytosol] + L-Valine [cytosol] | several | - | k141_16_6 or k141_21_246 or k141_38_118 or k141_38_119 or k141_38_8 or (k141_16_29 and k141_16_30 and k141_16_31 and k141_16_32) | -
L valine reversible transport via proton symport | H+ [extracellular space] + L-Valine [extracellular space] → H+ [cytosol] + L-Valine [cytosol] | several | - | k141_38_222 or k141_38_57 or (k141_38_56 and k141_38_57) | -
Xanthine transport in via proton symport | H+ [extracellular space] + Xanthine [extracellular space] → H+ [cytosol] + Xanthine [cytosol] | several | - | k141_21_341 | -
Xylotriose ABC transport | ATP [cytosol] + H2O [cytosol] + Xylotriose [extracellular space] → ADP [cytosol] + H+ [cytosol] + Phosphate [cytosol] + Xylotriose [cytosol] | several | - | k141_21_336 | -
Oligo-xylan ABC transport | ATP [cytosol] + H2O [cytosol] + Xylan (4 backbone units, 1 glcur side chain) [extracellular space] → ADP [cytosol] + H+ [cytosol] + Phosphate [cytosol] + Xylan (4 backbone units, 1 glcur side chain) [cytosol] | several | - | k141_21_336 or (k141_35_59 and k141_35_88 and k141_35_89 and k141_38_233) | -
Xylobiose ABC transport | ATP [cytosol] + H2O [cytosol] + Xylobiose [extracellular space] → ADP [cytosol] + H+ [cytosol] + Phosphate [cytosol] + Xylobiose [cytosol] | several | - | k141_21_336 | -
D-xylose transport via ABC system | ATP [cytosol] + H2O [cytosol] + D-Xylose [extracellular space] → ADP [cytosol] + H+ [cytosol] + Phosphate [cytosol] + D-Xylose [cytosol] | several | - | k141_21_336 or (k141_25_90 and k141_35_190) or (k141_35_59 and k141_35_88 and k141_35_89 and k141_38_233) | -
D-xylose transport in via proton symport | H+ [extracellular space] + D-Xylose [extracellular space] → H+ [cytosol] + D-Xylose [cytosol] | several | - | k141_25_214 | -
Facilitated diffusion | Folate [extracellular space] → Folate [cytosol] | several | - | k141_35_177 | -
Acetoin transport via ABC system | R Acetoin [extracellular space] + ATP [cytosol] + H2O [cytosol] → R Acetoin [cytosol] + ADP [cytosol] + H+ [cytosol] + Phosphate [cytosol] | several | - | k141_38_92 or (k141_21_46 and k141_38_196 and k141_38_198) | -
Acetoin efflux  via ABC system | R Acetoin [cytosol] + ATP [cytosol] + H2O [cytosol] → R Acetoin [extracellular space] + ADP [cytosol] + H+ [cytosol] + Phosphate [cytosol] | several | - | k141_21_46 and k141_38_196 and k141_38_198 | -
Cadminum transport out via antiport | Cadmium [cytosol] + H+ [extracellular space] + Potassium [extracellular space] → Cadmium [extracellular space] + H+ [cytosol] + Potassium [cytosol] | several | - | k141_35_34 | -
Potassium transport via uniport (facilitated diffusion) | Potassium [extracellular space] ⇌ Potassium [cytosol] | several | - | k141_21_40 | -
Ammonium transport out via K+ antiport | Potassium [cytosol] + Ammonium [extracellular space] → Potassium [extracellular space] + Ammonium [cytosol] | several | - | k141_25_165 | -
Potassium ABC transporter | ATP [cytosol] + H2O [cytosol] + Potassium [extracellular space] → ADP [cytosol] + H+ [cytosol] + Potassium [cytosol] + Phosphate [cytosol] | several | 3.6.3.10, 3.6.3.12 | k141_25_155 or k141_25_156 or (k141_25_155 and k141_25_156) or (k141_25_155 and k141_25_156 and k141_25_157) | -
Zinc transport out via antiport | H+ [extracellular space] + Potassium [extracellular space] + Zinc [cytosol] → H+ [cytosol] + Potassium [cytosol] + Zinc [extracellular space] | several | - | k141_35_34 | -
Zinc transport via ABC system | ATP [cytosol] + H2O [cytosol] + Zinc [extracellular space] → ADP [cytosol] + H+ [cytosol] + Phosphate [cytosol] + Zinc [cytosol] | several | 3.6.3.5 | k141_16_56 or k141_21_270 or k141_25_76 or k141_38_21 or (k141_38_21 and k141_38_22) or (k141_38_230 and k141_38_232 and k141_38_233) | -
Cobalt (Co+2) transport via diffusion (extracellular to cytoplasm) | Co2+ [cytosol] ⇌ Co2+ [extracellular space] | several | - | k141_21_174 | -
Cobalt transport via ABC system | ATP [cytosol] + Co2+ [extracellular space] + H2O [cytosol] → ADP [cytosol] + Co2+ [cytosol] + H+ [cytosol] + Phosphate [cytosol] | several | - | k141_35_177 or k141_38_95 or (k141_38_230 and k141_38_232 and k141_38_233) | -
Copper transport via ABC system | ATP [cytosol] + Copper [extracellular space] + H2O [cytosol] → ADP [cytosol] + Copper [cytosol] + H+ [cytosol] + Phosphate [cytosol] | several | 3.6.3.4 | k141_18_7 | -
Copper export via ATPase | ATP [cytosol] + Copper [cytosol] + H2O [cytosol] → ADP [cytosol] + Copper [extracellular space] + H+ [cytosol] + Phosphate [cytosol] | several | 3.6.3.4 | k141_18_7 | -
Magnesium transport via ABC system | ATP [cytosol] + H2O [cytosol] + Magnesium [extracellular space] → ADP [cytosol] + H+ [cytosol] + Magnesium [cytosol] + Phosphate [cytosol] | several | 3.6.3.2 | k141_21_174 or k141_35_95 | -
Magnesium transport in/out via permease (no H+) | Magnesium [cytosol] ⇌ Magnesium [extracellular space] | several | - | k141_21_174 | -
Manganese transport via ABC system | ATP [cytosol] + H2O [cytosol] + Manganese [extracellular space] → ADP [cytosol] + H+ [cytosol] + Manganese [cytosol] + Phosphate [cytosol] | several | 3.6.3.35 | k141_16_56 or k141_21_140 or k141_38_22 or (k141_38_20 and k141_38_21) | -
T0034b | ATP [cytosol] + H2O [cytosol] + Manganese [cytosol] → ADP [cytosol] + H+ [cytosol] + Manganese [extracellular space] + Phosphate [cytosol] | several | 3.6.3.35 | k141_38_22 | -
Manganese transport in via proton symport | H+ [extracellular space] + Manganese [extracellular space] → H+ [cytosol] + Manganese [cytosol] | several | - | k141_18_67 | -
Mn2t | 2 H+ [extracellular space] + Manganese [cytosol] → 2 H+ [cytosol] + Manganese [extracellular space] | several | - | k141_18_67 | -
Molybdate transport via ABC system | ATP [cytosol] + H2O [cytosol] + Molybdate [extracellular space] → ADP [cytosol] + H+ [cytosol] + Molybdate [cytosol] + Phosphate [cytosol] | several | 3.6.3.29 | k141_18_52 or k141_37_3 or (k141_16_43 and k141_35_190) | -
T06232b | ATP [cytosol] + H2O [cytosol] + Molybdate [cytosol] → ADP [cytosol] + H+ [cytosol] + Molybdate [extracellular space] + Phosphate [cytosol] | several | 3.6.3.29 | k141_16_43 and k141_35_190 | -
Nickel transport via ABC system | ATP [cytosol] + H2O [cytosol] + Nickel [extracellular space] → ADP [cytosol] + H+ [cytosol] + Nickel [cytosol] + Phosphate [cytosol] | several | 3.6.3.24 | k141_35_57 or k141_38_207 or (k141_35_87 and k141_35_88 and k141_38_233) or (k141_38_230 and k141_38_232 and k141_38_233) | -
Nickel transport in/out via permease(noH+) | Nickel [cytosol] ⇌ Nickel [extracellular space] | several | - | - | -
D-ribose transport via ABC system | ATP [cytosol] + H2O [cytosol] + D-Ribose [extracellular space] → ADP [cytosol] + H+ [cytosol] + Phosphate [cytosol] + D-Ribose [cytosol] | several | 3.6.3.17 | k141_21_46 or k141_35_177 or (k141_18_53 and k141_25_215) or (k141_23_22 and k141_25_176) or (k141_21_6 and k141_23_22 and k141_25_215 and k141_33_3) | -
D ribose transport out via ABC system | ATP [cytosol] + H2O [cytosol] + D-Ribose [cytosol] → ADP [cytosol] + H+ [cytosol] + Phosphate [cytosol] + D-Ribose [extracellular space] | several | - | k141_35_177 | -

Subsystem: Transport